Arnold2014_fum2_Cold_Loopless_Cyclic (HAHerrmann/FluxSamplingCol0Fum2): GMP synthesis
Organism: Arabidopsis thaliana
3 reactions and 5 genes.

reaction | equation | compartment | EC | gene rule | PMID
AMPDA_c: AMP deaminase | Adenosine 5-phosphate + H+, proton + H2O, water => Ammonia + Inosine 5-phosphate | cytosol | 3.5.4.6 | 2*(FAC1 [AT2G38280]) | - Closed in the default model.
IMPDH_c: IMP dehydrogenase | H2O, water + Inosine 5-phosphate + NAD+ => Xanthosine 5-phosphate + NADH | cytosol | 1.1.1.205 | AT1G79470 or AT1G16350 | - Closed in the default model.
GMPS_c: GMP synthase | Xanthosine 5-phosphate + Glutamine + ATP + H2O, water => Adenosine 5-phosphate + Glutamate + H+, proton + Diphosphate, Pyrophosphate + Guanosine 5-phosphate | cytosol | 6.3.5.2 | AT1G63660 | - Closed in the default model.